Benzoate degradation in Catenibacterium mitsuokai (metagenomic species pangenome msp_0458)
Subsystem of Gut microbiome atlas model msp_0458, a genome-scale metabolic model of Catenibacterium mitsuokai (metagenomic species pangenome msp_0458). It holds 6 reactions.
The model file names no subsystems; reactions are grouped by the subsystem or pathway that their identifiers have in BiGG, VMH, KEGG or MetaCyc, so a group may be only a fragment of its pathway.

1. 4-Hydroxy-4-carboxymethyl-2-oxoglutarate pyruvate-lyase, EC 4.1.3.17
   4-Carboxy-4-hydroxy-2-oxoadipate → Pyruvate + Oxaloacetate  (cytosol)

2. 4-Hydroxy-4-methyl-2-oxoglutarate pyruvate-lyase, EC 4.1.3.17
   2 Pyruvate → Parapyruvate  (cytosol)

3. 4-hydroxybenzoate,NADPH:oxygen oxidoreductase (1-hydroxylating,, EC 1.14.13.64
   NADPH + O2 + 2 H+ + 4-Hydroxybenzoate → H2O + NADP + CO2 + Quinol  (cytosol)

4. (S)-3-Hydroxybutanoyl-CoA:NADP+ oxidoreductase, EC 1.1.1.157
   NADPH + H+ + Acetoacetyl-CoA → NADP + (S)-3-Hydroxybutyryl-CoA  (cytosol)

5. Glutaconyl-1-CoA carboxy-lyase, EC 4.1.1.70
   H+ + Glutaconyl-1-CoA → CO2 + Crotonyl-CoA  (cytosol)

6. 4-Carboxymuconolactone carboxy-lyase, EC 4.1.1.44
   H+ + 4-Carboxymuconolactone ⇌ CO2 + 3-oxoadipate-enol-lactone  (cytosol)